Cardiolipin Biosynthesis CL(18:1(11Z)/18:0/18:1(9Z)/18:0) (SMP0078707, PW079723)

Organism: Bos taurus
Category: Metabolic
Propagated by homology from PW029386

Reactions
1. NADH + Dihydroxyacetone phosphate + Hydrogen Ion => NAD + Glycerol 3-phosphate; enzyme: Glycerol-3-phosphate dehydrogenase [NAD(+)], cytoplasmic (GPD1)
2. Glycerol 3-phosphate + cis-Vaccenoyl-CoA => Coenzyme A + LPA(18:1(11Z)/0:0); enzyme: Dihydroxyacetone phosphate acyltransferase (GNPAT)
3. Stearoyl-CoA + LPA(18:1(11Z)/0:0) => Coenzyme A + PA(18:1(11Z)/18:0); enzyme: 1-acyl-sn-glycerol-3-phosphate acyltransferase delta (AGPAT4)
4. Transport: PA(18:1(11Z)/18:0) [Mitochondrial Outer Membrane] => PA(18:1(11Z)/18:0) [Mitochondrial Inner Membrane]
5. Cytidine triphosphate + PA(18:1(11Z)/18:0) => CDP-DG(18:1(11Z)/18:0) + Pyrophosphate; enzyme: Phosphatidate cytidylyltransferase 2 (CDS2); EC 2.7.7.41
6. CDP-DG(18:1(11Z)/18:0) + Glycerol 3-phosphate => Cytidine monophosphate + PGP(18:1(11Z)/18:0); enzyme: CDP-diacylglycerol--glycerol-3-phosphate 3-phosphatidyltransferase, mitochondrial (PGS1); EC 2.7.8.5
7. Water + PGP(18:1(11Z)/18:0) => Phosphate + PG(18:1(11Z)/18:0); enzyme: Protein tyrosine phosphatase, mitochondrial 1 (PTPMT1)
8. CDP-DG(18:1(9Z)/18:0) + PG(18:1(11Z)/18:0) => Cytidine monophosphate + CL(18:1(11Z)/18:0/18:1(9Z)/18:0); enzyme: CRLS1 protein (CRLS1)

Linked pathways
Glycolysis via Dihydroxyacetone phosphate

Proteins
Glycerol-3-phosphate dehydrogenase [NAD(+)], cytoplasmic (GPD1, Q5EA88); Phosphatidate cytidylyltransferase 2 (CDS2, A0JNC1); Dihydroxyacetone phosphate acyltransferase (GNPAT, A4IF87); CDP-diacylglycerol--glycerol-3-phosphate 3-phosphatidyltransferase, mitochondrial (PGS1, Q2KJ28); CRLS1 protein (CRLS1, A5PJS7); Protein tyrosine phosphatase, mitochondrial 1 (PTPMT1, Q2NKZ7); 1-acyl-sn-glycerol-3-phosphate acyltransferase delta (AGPAT4, Q5E9R2)

Metabolites
CDP-DG(18:1(11Z)/18:0); CDP-DG(18:1(9Z)/18:0); CL(18:1(11Z)/18:0/18:1(9Z)/18:0); Coenzyme A; Cytidine monophosphate; Cytidine triphosphate; Dihydroxyacetone phosphate; Glycerol 3-phosphate; Hydrogen Ion; LPA(18:1(11Z)/0:0); NAD; NADH; PA(18:1(11Z)/18:0); PG(18:1(11Z)/18:0); PGP(18:1(11Z)/18:0); Phosphate; Pyrophosphate; Stearoyl-CoA; Water; cis-Vaccenoyl-CoA

Summary
Cardiolipin (CL) is an important component of the inner mitochondrial membrane where it constitutes about 20% of the total lipid composition. It is essential for the optimal function of numerous enzymes that are involved in mitochondrial energy metabolism. (Wikipedia) Cardiolipin biosynthesis occurs mainly in the mitochondria, but there also exists an alternative synthesis route for CDP-diacylglycerol that takes place in the endoplasmic reticulum. This second route may supplement this pathway. All membrane-localized enzymes are coloured dark green in the image. First, dihydroxyacetone phosphate (or glycerone phosphate) from glycolysis is used by the cytosolic enzyme glycerol-3-phosphate dehydrogenase [NAD(+)] to synthesize sn-glycerol 3-phosphate. Second, the mitochondrial outer membrane enzyme glycerol-3-phosphate acyltransferase esterifies an acyl-group to the sn-1 position of sn-glycerol 3-phosphate to form 1-acyl-sn-glycerol 3-phosphate (lysophosphatidic acid or LPA). Third, the enzyme 1-acyl-sn-glycerol-3-phosphate acyltransferase converts LPA into phosphatidic acid (PA or 1,2-diacyl-sn-glycerol 3-phosphate) by esterifying an acyl-group to the sn-2 position of the glycerol backbone. PA is then transferred to the inner mitochondrial membrane to continue cardiolipin synthesis. Fourth, magnesium-dependent phosphatidate cytidylyltransferase catalyzes the conversion of PA into CDP-diacylglycerol. Fifth, CDP-diacylglycerol--glycerol-3-phosphate 3-phosphatidyltransferase synthesizes phosphatidylglycerophosphate (PGP). Sixth, phosphatidylglycerophosphatase and protein-tyrosine phosphatase dephosphorylates PGP to form phosphatidylglycerol (PG). Last, cardiolipin synthase catalyzes the synthesis of cardiolipin by transferring a phosphatidyl group from a second CDP-diacylglycerol to PG. It requires a divalent metal cation cofactor.

References
PMID 22409430